pcSecPichia (edkerk/pcSecYeastSpecies): Transport, extracellular
Organism: Komagataella phaffii GS115
68 reactions.
The model file names no subsystems; reactions are grouped by the subsystem or pathway that their identifiers have in BiGG, VMH, KEGG or MetaCyc, so a group may be only a fragment of its pathway.

1. 2-hydroxybutyrate cotransport with proton (2HBt2)
   H+ [extracellular] + 2-Hydroxybutyrate [extracellular] <-> H+ [cytoplasm] + 2-Hydroxybutyrate [cytoplasm]

2. 8-Amino-7-oxononanoate reversible transport via proton symport (8AONNt2)
   H+ [extracellular] + 8-Amino-7-oxononanoate [extracellular] <-> H+ [cytoplasm] + 8-Amino-7-oxononanoate [cytoplasm]

3. D-arabinose reversible transport (ARAB_Dt)
   D-Arabinose [extracellular] <-> D-Arabinose [cytoplasm]

4. 7,8-Diaminononanoate reversible transport via proton symport (DANNt2)
   H+ [extracellular] + 7,8-Diaminononanoate [extracellular] <-> H+ [cytoplasm] + 7,8-Diaminononanoate [cytoplasm]

5. potassium transport in via proton symport (Kt2)
   H+ [extracellular] + potassium [extracellular] <-> H+ [cytoplasm] + potassium [cytoplasm]

6. melibiose transport in via symport (MELIBt2)
   H+ [extracellular] + Melibiose [extracellular] -> H+ [cytoplasm] + Melibiose [cytoplasm]

7. sucrose transport in via proton symport (SUCRt2)
   H+ [extracellular] + Sucrose [extracellular] -> H+ [cytoplasm] + Sucrose [cytoplasm]

8. 2-methylbutyl transport (extracellular) (2MBACt)
   2-methylbutyl acetate [cytoplasm] -> 2-methylbutyl acetate [extracellular]

9. Acetyl-CoA:alcohol O-acetyltransferase (ACESt)
   ethylacetate [cytoplasm] -> ethylacetate [extracellular]

10. Isoamyl acetate transport (IAMACt)
   Isoamyl acetate [cytoplasm] -> Isoamyl acetate [extracellular]

11. isobutyl acetate transport (IBUTACt)
   isobutyl acetate [cytoplasm] -> isobutyl acetate [extracellular]

12. Phenethyl acetate transport (PHEACt)
   Phenethyl acetate [cytoplasm] -> Phenethyl acetate [extracellular]

13. Taurine transport (TAURt)
   Taurine [cytoplasm] <-> Taurine [extracellular]

14. 5-Aminolevulinate transport in via proton symport (5AOPt2)
   H+ [extracellular] + 5-Aminolevulinate [extracellular] -> H+ [cytoplasm] + 5-Aminolevulinate [cytoplasm]

15. citrate reversible transport via symport (CITt2r)
   H+ [extracellular] + Citrate [extracellular] <-> H+ [cytoplasm] + Citrate [cytoplasm]

16. Octadecynoate (n-C18:2) transport in via uniport (OCDCYAt)
   octadecadienoate [extracellular] -> octadecadienoate [cytoplasm]

17. PAP reversible uniport (PAPt)
   Adenosine 3',5'-bisphosphate [extracellular] <-> Adenosine 3',5'-bisphosphate [cytoplasm]

18. acetaldehyde reversible transport (ACALDt)
   Acetaldehyde [extracellular] <-> Acetaldehyde [cytoplasm]

19. L-arabinoase extracellular transport (ARAB_Lt)
   L-Arabinose [extracellular] <-> L-Arabinose [cytoplasm]

20. deoxyadenosine transport in via proton symport (DADNt2)
   H+ [extracellular] + Deoxyadenosine [extracellular] -> H+ [cytoplasm] + Deoxyadenosine [cytoplasm]

21. deoxycytidine transport in via proton symport (DCYTt2)
   H+ [extracellular] + Deoxycytidine [extracellular] -> H+ [cytoplasm] + Deoxycytidine [cytoplasm]

22. deoxyguanosine transport in via proton symport (DGSNt2)
   H+ [extracellular] + Deoxyguanosine [extracellular] -> H+ [cytoplasm] + Deoxyguanosine [cytoplasm]

23. deoxyinosine transport in via proton symport (DINSt2)
   H+ [extracellular] + Deoxyinosine [extracellular] -> H+ [cytoplasm] + Deoxyinosine [cytoplasm]

24. dTTP reversible uniport (DTTPt)
   dTTP [extracellular] <-> dTTP [cytoplasm]

25. deoxyuridine transport in via proton symport (DURIt2)
   H+ [extracellular] + Deoxyuridine [extracellular] -> H+ [cytoplasm] + Deoxyuridine [cytoplasm]

26. ethanolamine transport via diffusion (extracellular) (ETHAt)
   Ethanolamine [extracellular] <-> Ethanolamine [cytoplasm]

27. D-glucosamine 6-phosphate reversible uniport (GAM6Pt)
   D-Glucosamine 6-phosphate [extracellular] <-> D-Glucosamine 6-phosphate [cytoplasm]

28. Glycoaldehydye reversible transport (GCALDt)
   Glycolaldehyde [extracellular] <-> Glycolaldehyde [cytoplasm]

29. guanosine transport in via proton symport (GSNt2)
   H+ [extracellular] + Guanosine [extracellular] -> H+ [cytoplasm] + Guanosine [cytoplasm]

30. oxidized glutathione irreversible uniport (GTHOXti)
   Oxidized glutathione [extracellular] -> Oxidized glutathione [cytoplasm]

31. Hexadecanoate (n-C16:0) transport in via uniport (HDCAt)
   Hexadecanoate [extracellular] <-> Hexadecanoate [cytoplasm]

32. hexadecenoate (n-C16:1) transport in via uniport (HDCEAt)
   Hexadecenoate [extracellular] <-> Hexadecenoate [cytoplasm]

33. hypoxanthine reversible transport via proton symport (HXANt2r)
   H+ [extracellular] + Hypoxanthine [extracellular] <-> H+ [cytoplasm] + Hypoxanthine [cytoplasm]

34. nmntp (NMNTP)
   H+ [extracellular] + Nicotinamide D-ribonucleotide [extracellular] -> H+ [cytoplasm] + Nicotinamide D-ribonucleotide [cytoplasm]

35. Octadecanoate (n-C18:0) transport in via uniport (OCDCAt)
   octadecanoate [extracellular] <-> octadecanoate [cytoplasm]

36. L-sorbitol transport via passive diffusion (SBT_Lt)
   L-Sorbitol [extracellular] <-> L-Sorbitol [cytoplasm]

37. L-sorbose reversible transport (SRB_Lt)
   L-Sorbose [extracellular] <-> L-Sorbose [cytoplasm]

38. succinate transport via proton symport (SUCCt2r)
   H+ [extracellular] + Succinate [extracellular] <-> H+ [cytoplasm] + Succinate [cytoplasm]

39. thymine reversible transport via proton antiport (THYMt3r)
   H+ [extracellular] + Thymine [cytoplasm] <-> H+ [cytoplasm] + Thymine [extracellular]

40. trehalose transport in via proton symporter (TREt2)
   Trehalose [extracellular] + H+ [extracellular] -> H+ [cytoplasm] + Trehalose [cytoplasm]

41. xanthine reversible transport (XANt)
   Xanthine [extracellular] <-> Xanthine [cytoplasm]

42. xanthosine transport in via proton symport (XTSNt2)
   H+ [extracellular] + Xanthosine [extracellular] -> H+ [cytoplasm] + Xanthosine [cytoplasm]

43. D-xylose reversible transport (XYLt)
   D-Xylose [extracellular] <-> D-Xylose [cytoplasm]

44. Xylitol transport via passive diffusion (XYLTt)
   Xylitol [extracellular] <-> Xylitol [cytoplasm]

45. 2-Methylbutanal transport (extracellular) (2MBALDt)
   2-Methylbutanal [cytoplasm] <-> 2-Methylbutanal [extracellular]

46. 2-methyl-1-butanol transport (extracellular) (2MBTOHt)
   2-methyl-1-butanol [cytoplasm] <-> 2-methyl-1-butanol [extracellular]

47. 2-methylpropanal transport (extracellular) (2MPPALt)
   2-methylpropanal [cytoplasm] <-> 2-methylpropanal [extracellular]

48. 2-phenylethanol reversible transport (2PHETOHt)
   2-Phenylethanol [extracellular] <-> 2-Phenylethanol [cytoplasm]

49. 2-Isopropylmalate transport, diffusion (3C3HMPt)
   3-Carboxy-3-hydroxy-4-methylpentanoate [cytoplasm] <-> 3-Carboxy-3-hydroxy-4-methylpentanoate [extracellular]

50. 3-methylbutanal transport (extracellular) (3MBALDt)
   3-Methylbutanal [cytoplasm] <-> 3-Methylbutanal [extracellular]

51. 3mop reversible trasport (3MOPt)
   (S)-3-Methyl-2-oxopentanoate [extracellular] <-> (S)-3-Methyl-2-oxopentanoate [cytoplasm]

52. glyoxylate transport (GLXt)
   Glyoxylate [cytoplasm] <-> Glyoxylate [extracellular]

53. isoamyl alcohol transport (extracellular) (IAMOHt)
   Isoamyl alcohol [cytoplasm] <-> Isoamyl alcohol [extracellular]

54. isobutyl alcohol transport (extracellular) (IBUTOHt)
   Isobutyl alcohol [cytoplasm] <-> Isobutyl alcohol [extracellular]

55. Tryptophol transport (extracellular (IND3ETHt)
   Indole-3-ethanol [cytoplasm] <-> Indole-3-ethanol [extracellular]

56. NADP transporter (NADPt)
   NADP [cytoplasm] <-> NADP [extracellular]

57. Oxaloacetate transport (OAAt), EC 5.3.2.2
   Oxaloacetate [cytoplasm] <-> Oxaloacetate [extracellular]

58. Phenylacetaldehyde transport (extracellular) (PACALDt)
   Phenylacetaldehyde [cytoplasm] <-> Phenylacetaldehyde [extracellular]

59. fatty acid transport (TTDCAtr)
   tetradecanoate [extracellular] <-> tetradecanoate [cytoplasm]

60. CO2 transporter via diffusion (CO2t)
   CO2 [extracellular] <-> CO2 [cytoplasm]

61. ethanol reversible transport (ETOHt)
   Ethanol [extracellular] <-> Ethanol [cytoplasm]

62. formate transport via diffusion (FORt)
   Formate [extracellular] <-> Formate [cytoplasm]

63. o2 transport (diffusion) (O2t)
   Oxygen [extracellular] <-> Oxygen [cytoplasm]

64. Octadecenoate (n-C18:1) transport in via uniport (OCDCEAt)
   octadecenoate [extracellular] <-> octadecenoate [cytoplasm]

65. D-sorbitol transport via passive diffusion (SBT_Dt)
   D-Sorbitol [extracellular] <-> D-Sorbitol [cytoplasm]

66. H+ diffusion (Ht)
   H+ [cytoplasm] -> H+ [extracellular]

67. 2-oxoglutarate reversible transport via symport (AKGt2r)
   H+ [extracellular] + 2-Oxoglutarate [extracellular] <-> H+ [cytoplasm] + 2-Oxoglutarate [cytoplasm]

68. alpha-ketoglutarate/malate transporter (AKGMAL)
   2-Oxoglutarate [cytoplasm] + L-Malate [extracellular] <-> L-Malate [cytoplasm] + 2-Oxoglutarate [extracellular]